Path2Models BMID000000140668: Alanine, aspartate and glutamate metabolism
Organism: Arthrobacter aurescens (strain TC1)
31 reactions and 75 genes.
The model assigns no subsystems; reactions are grouped by the KEGG pathway of their KEGG reaction, so a group may be only a fragment of its pathway. Arrows are two-way because the pipeline did not curate directions.

1. 5-phosphoribosylamine:diphosphate phospho-alpha-D-ribosyltransferase (glutamate-amidating) (MNXR55597_i), EC 2.4.2.14
   H2O + L-glutamine zwitterion + 5-phosphoribosyl diphosphate ⇌ diphosphate(3-) + 5-phosphonato-D-ribosylaminium(1-) + L-glutamate  (intracellular)
   Genes: AAur_3525 or MetaCyc_GI59_3524_MONOMER

2. hydrogen-carbonate:L-glutamine amido-ligase (ADP-forming, carbamate-phosphorylating) (MNXR33037_i), EC 6.3.5.5
   H2O + 2 ATP + L-glutamine zwitterion + bicarbonate ⇌ 2 H(+) + carbamoyl phosphate(2-) + 2 ADP + L-glutamate + phosphate  (intracellular)
   Genes: AAur_2265 or AAur_2266 or MetaCyc_GI59_2265_MONOMER or MetaCyc_GI59_2266_MONOMER

3. carbamoyl-phosphate:L-aspartate carbamoyltransferase (MNXR856_i), EC 2.1.3.2
   H(+) + N-carbamoyl-L-aspartate(2-) + phosphate ⇌ carbamoyl phosphate(2-) + L-aspartate(1-)  (intracellular)
   Genes: AAur_2269 or MetaCyc_GI59_2269_MONOMER

4. IMP:L-aspartate ligase (GDP-forming) (MNXR54990_i), EC 6.3.4.4
   H(+) + IMP(2-) + L-aspartate(1-) + GTP ⇌ 2 H(+) + GDP(2-) + N(6)-(1,2-dicarboxylatoethyl)-AMP(4-) + phosphate  (intracellular)
   Genes: AAur_0563 or MetaCyc_GI59_562_MONOMER

5. N6-(1,2-dicarboxyethyl)AMP AMP-lyase (fumarate-forming) (MNXR514_i), EC 4.3.2.2
   AMP + fumarate(2-) ⇌ N(6)-(1,2-dicarboxylatoethyl)-AMP(4-)  (intracellular)
   Genes: AAur_3897 or MetaCyc_GI59_3896_MONOMER

6. L-Aspartic acid:oxygen oxidoreductase (deaminating) (MNXR863_i), EC 1.4.3.15, 1.4.3.16, 1.4.3.2
   H2O + dioxygen + L-aspartate(1-) ⇌ NH4(+) + hydrogen peroxide + oxaloacetate  (intracellular)
   Genes: AAur_2533

7. L-Aspartate ammonia-lyase (MNXR869_i), EC 3.5.1.38, 4.3.1.1
   NH4(+) + fumarate(2-) ⇌ L-aspartate(1-)  (intracellular)
   Genes: AAur_0572 or AAur_3794 or MetaCyc_GI59_572_MONOMER or MetaCyc_GI59_3793_MONOMER

8. L-Aspartate:2-oxoglutarate aminotransferase (MNXR32641_i), EC 2.6.1.1
   oxaloacetate + L-glutamate ⇌ 2-oxoglutarate + L-aspartate(1-)  (intracellular)
   Genes: AAur_1564 or MetaCyc_GI59_1564_MONOMER or MetaCyc_GI59_1949_MONOMER or MetaCyc_GI59_2968_MONOMER or MetaCyc_GI59_3908_MONOMER

9. L-Alanine:2-oxoglutarate aminotransferase (MNXR32635_i), EC 2.6.1.2
   pyruvate + L-glutamate ⇌ 2-oxoglutarate + L-alanine zwitterion  (intracellular)
   Genes: AAur_2813 or AAur_3618 or AAur_3518 or AAur_3870 or AAur_pTC10072 or AAur_pTC20204 or MetaCyc_GI59_2812_MONOMER or MetaCyc_GI59_3617_MONOMER

10. L-Glutamate:NADP+ oxidoreductase (transaminating) (MNXR31609_i), EC 1.4.1.13
   H(+) + 2-oxoglutarate + L-glutamine zwitterion + NADPH ⇌ NADP(+) + 2 L-glutamate  (intracellular)
   Genes: AAur_1842 or AAur_1843 or AAur_1564 or AAur_3325 or MetaCyc_GI59_1842_MONOMER or MetaCyc_GI59_1843_MONOMER

11. L-glutamate:NAD+ oxidoreductase (transaminating) (MNXR31608_i), EC 1.4.1.14
   H(+) + NADH(2-) + 2-oxoglutarate + L-glutamine zwitterion ⇌ NAD(+) + 2 L-glutamate  (intracellular)
   Genes: AAur_1842 or AAur_1843 or AAur_1564 or AAur_3325

12. L-Glutamate:NADP+ oxidoreductase (deaminating) (MNXR33333_i), EC 1.4.1.13, 1.4.1.2, 1.4.1.3, 1.4.1.4
   H2O + NADP(+) + L-glutamate ⇌ H(+) + NH4(+) + 2-oxoglutarate + NADPH  (intracellular)
   Genes: AAur_3325 or AAur_1564 or AAur_1842 or AAur_1843 or MetaCyc_GI59_1842_MONOMER or MetaCyc_GI59_1843_MONOMER or MetaCyc_GI59_3324_MONOMER

13. 4-aminobutanoate:2-oxoglutarate aminotransferase (MNXR30569_i), EC 2.6.1.19
   4-oxobutanoate + L-glutamate ⇌ 4-aminobutanoate + 2-oxoglutarate  (intracellular)
   Genes: AAur_3069 or MetaCyc_GI59_3068_MONOMER

14. L-glutamate 1-carboxy-lyase (4-aminobutanoate-forming) (MNXR31600_i), EC 4.1.1.15, 4.1.1.19
   H(+) + L-glutamate ⇌ CO(2) + 4-aminobutanoate  (intracellular)
   Genes: AAur_3971 or MetaCyc_GI59_3970_MONOMER

15. 4-aminobutyrate transaminase (pyruvate dependent) (MNXR22781_i), EC 2.6.1.-, 2.6.1.96
   4-oxobutanoate + L-alanine zwitterion ⇌ 4-aminobutanoate + pyruvate  (intracellular)
   Genes: AAur_3069

16. L-Alanine:glyoxylate aminotransferase (MNXR574_i), EC 2.6.1.44
   pyruvate + glycine ⇌ L-alanine zwitterion + glyoxylate  (intracellular)
   Genes: AAur_3518 or AAur_2813 or AAur_3618 or AAur_3870 or AAur_pTC10072 or AAur_pTC20204

17. L-Alanine:NAD+ oxidoreductase (deaminating) (MNXR621_i), EC 1.4.1.1
   H2O + L-alanine zwitterion + NAD(+) ⇌ H(+) + NADH(2-) + NH4(+) + pyruvate  (intracellular)
   Genes: AAur_3870 or AAur_pTC10072 or AAur_pTC20204 or AAur_2813 or AAur_3518 or AAur_3618 or MetaCyc_GI59_3692_MONOMER or MetaCyc_GI59_4709_MONOMER or MetaCyc_GI59_4280_MONOMER or MetaCyc_GI59_3869_MONOMER

18. Succinate-semialdehyde:NAD+ oxidoreductase (MNXR4909_i), EC 1.2.1.16, 1.2.1.24
   2 H(+) + NADH(2-) + succinate(2-) ⇌ 4-oxobutanoate + H2O + NAD(+)  (intracellular)
   Genes: AAur_0653 or AAur_0859 or AAur_1331 or AAur_pTC20095

19. (S)-1-pyrroline-5-carboxylate:NAD+ oxidoreductase (MNXR32068_i), EC 1.5.1.-, 1.5.1.12
   2 H2O + (S)-1-pyrroline-5-carboxylate + NAD(+) ⇌ H(+) + NADH(2-) + L-glutamate  (intracellular)
   Genes: AAur_0671 or MetaCyc_GI59_671_MONOMER

20. L-Glutamate:ammonia ligase (ADP-forming) (MNXR32767_i), EC 6.3.1.2
   H(+) + L-glutamine zwitterion + ADP + phosphate ⇌ NH4(+) + ATP + L-glutamate  (intracellular)
   Genes: AAur_1731 or AAur_1744 or AAur_pTC10069 or AAur_pTC20213 or AAur_0360 or AAur_3079 or MetaCyc_GI59_1731_MONOMER or MetaCyc_GI59_1744_MONOMER

21. L-Glutamine amidohydrolase (MNXR32746_i), EC 1.4.1.13, 1.4.7.1, 3.5.1.2, 3.5.1.38, 4.3.3.6, 6.3.5.4, 6.3.5.5
   H2O + L-glutamine zwitterion ⇌ NH4(+) + L-glutamate  (intracellular)
   Genes: AAur_0360 or AAur_3079 or AAur_1731 or AAur_1744 or AAur_pTC10069 or AAur_pTC20213 or MetaCyc_GI59_487_MONOMER or MetaCyc_GI59_2306_MONOMER or MetaCyc_GI59_360_MONOMER or MetaCyc_GI59_1842_MONOMER or MetaCyc_GI59_1843_MONOMER or MetaCyc_GI59_2265_MONOMER or MetaCyc_GI59_2266_MONOMER or MetaCyc_GI59_3078_MONOMER

22. (S)-1-pyrroline-5-carboxylate:NADP+ oxidoreductase (MNXR32829_i), EC 1.5.1.12
   2 H2O + (S)-1-pyrroline-5-carboxylate + NADP(+) ⇌ H(+) + NADPH + L-glutamate  (intracellular)
   Genes: AAur_0671

23. L-glutamine:D-fructose-6-phosphate isomerase (deaminating) (MNXR37162_i), EC 2.6.1.16
   L-glutamine zwitterion + beta-D-fructofuranose 6-phosphate(2-) ⇌ 2-ammonio-2-deoxy-D-glucopyranose 6-phosphate(1-) + L-glutamate  (intracellular)
   Genes: AAur_2900 or AAur_2579 or MetaCyc_GI59_2899_MONOMER

24. L-glutamate:NAD+ oxidoreductase (deaminating) (MNXR32818_i), EC 1.4.1.2, 1.4.1.3, 1.4.1.4
   H2O + NAD(+) + L-glutamate ⇌ H(+) + NADH(2-) + NH4(+) + 2-oxoglutarate  (intracellular)
   Genes: AAur_3325 or AAur_1564 or AAur_1842 or AAur_1843

25. Carbon-dioxide:ammonia ligase (ADP-forming,carbamate-phosphorylating) (MNXR6370_i), EC 6.3.4.16
   3 H(+) + carbamoyl phosphate(2-) + 2 ADP + phosphate ⇌ CO(2) + NH4(+) + H2O + 2 ATP  (intracellular)
   Genes: AAur_pTC10213

26. L-Asparagine amidohydrolase (MNXR842_i), EC 3.5.1.1, 3.5.1.38, 3.5.5.4
   NH4(+) + L-aspartate(1-) ⇌ L-asparagine zwitterion + H2O  (intracellular)
   Genes: MetaCyc_GI59_3792_MONOMER

27. L-aspartate:L-glutamine amido-ligase (AMP-forming) (MNXR33036_i), EC 6.3.5.4
   H2O + ATP + L-glutamine zwitterion + L-aspartate(1-) ⇌ H(+) + diphosphate(3-) + AMP + L-asparagine zwitterion + L-glutamate  (intracellular)
   Genes: AAur_1842 or AAur_1843

28. L-Citrulline:L-aspartate ligase (AMP-forming) (MNXR783_i), EC 6.3.4.5
   H(+) + diphosphate(3-) + AMP + (N(omega)-L-arginino)succinate(1-) ⇌ L-citrulline zwitterion + ATP + L-aspartate(1-)  (intracellular)
   Genes: AAur_1637 or MetaCyc_GI59_1637_MONOMER

29. L-alanine:oxaloacetate aminotransferase (MNXR14595_i), EC 2.6.1.12
   pyruvate + L-aspartate(1-) ⇌ L-alanine zwitterion + oxaloacetate  (intracellular)
   Genes: AAur_2813 or AAur_3518 or AAur_3618 or AAur_3870 or AAur_pTC10072 or AAur_pTC20204

30. Succinate-semialdehyde:NADP+ oxidoreductase (MNXR4910_i), EC 1.2.1.16, 1.2.1.79
   2 H(+) + succinate(2-) + NADPH ⇌ 4-oxobutanoate + H2O + NADP(+)  (intracellular)
   Genes: AAur_0653 or AAur_0859 or AAur_1331 or AAur_pTC20095 or MetaCyc_GI59_4600_MONOMER or MetaCyc_GI59_653_MONOMER or MetaCyc_GI59_859_MONOMER or MetaCyc_GI59_1331_MONOMER

31. 2-(Nomega-L-arginino)succinate arginine-lyase (fumarate-forming) (MNXR782_i), EC 4.3.2.1
   L-argininium(1+) + fumarate(2-) ⇌ (N(omega)-L-arginino)succinate(1-)  (intracellular)
   Genes: AAur_1638 or MetaCyc_GI59_1638_MONOMER

Genes: AAur_3525, MetaCyc_GI59_3524_MONOMER, AAur_3897, MetaCyc_GI59_3896_MONOMER, AAur_0563, MetaCyc_GI59_562_MONOMER, AAur_2265, AAur_2266, MetaCyc_GI59_2265_MONOMER, MetaCyc_GI59_2266_MONOMER, AAur_2269, MetaCyc_GI59_2269_MONOMER, AAur_2533, AAur_1564, MetaCyc_GI59_1564_MONOMER, MetaCyc_GI59_1949_MONOMER, MetaCyc_GI59_2968_MONOMER, MetaCyc_GI59_3908_MONOMER, AAur_1637, MetaCyc_GI59_1637_MONOMER, AAur_0572, AAur_3794, MetaCyc_GI59_572_MONOMER, MetaCyc_GI59_3793_MONOMER, AAur_1638, MetaCyc_GI59_1638_MONOMER, AAur_3518, AAur_2813, AAur_3618, AAur_3870, AAur_pTC10072, AAur_pTC20204, MetaCyc_GI59_2812_MONOMER, MetaCyc_GI59_3617_MONOMER, MetaCyc_GI59_3692_MONOMER, MetaCyc_GI59_4709_MONOMER, MetaCyc_GI59_4280_MONOMER, MetaCyc_GI59_3869_MONOMER, AAur_0653, AAur_0859, AAur_1331, AAur_pTC20095, MetaCyc_GI59_4600_MONOMER, MetaCyc_GI59_653_MONOMER, MetaCyc_GI59_859_MONOMER, MetaCyc_GI59_1331_MONOMER, AAur_1842, AAur_1843, AAur_3325, MetaCyc_GI59_1842_MONOMER, MetaCyc_GI59_1843_MONOMER, MetaCyc_GI59_3324_MONOMER, AAur_3069, MetaCyc_GI59_3068_MONOMER, AAur_3971, MetaCyc_GI59_3970_MONOMER, AAur_1731, AAur_1744, AAur_pTC10069, AAur_pTC20213, AAur_0360, AAur_3079, MetaCyc_GI59_1731_MONOMER, MetaCyc_GI59_1744_MONOMER, MetaCyc_GI59_487_MONOMER, MetaCyc_GI59_2306_MONOMER, MetaCyc_GI59_360_MONOMER, MetaCyc_GI59_3078_MONOMER, AAur_0671, MetaCyc_GI59_671_MONOMER, AAur_2900, AAur_2579, MetaCyc_GI59_2899_MONOMER, AAur_pTC10213, MetaCyc_GI59_3792_MONOMER